# Cardiolipin Biosynthesis CL(22:6(4Z,7Z,10Z,13Z,16Z,19Z)/18:4(6Z,9Z,12Z,15Z)/18:0/14:0) (SMP0245064)

Organism: Homo sapiens
Category: Metabolite Pathway / Metabolic

## Description
Cardiolipin (CL) is an important component of the inner mitochondrial membrane where it constitutes about 20% of the total lipid composition. It is essential for the optimal function of numerous enzymes that are involved in mitochondrial energy metabolism (Wikipedia). Cardiolipin biosynthesis occurs mainly in the mitochondria, but there also exists an alternative synthesis route for CDP-diacylglycerol that takes place in the endoplasmic reticulum. This second route may supplement this pathway. All membrane-localized enzymes are coloured dark green in the image. First, dihydroxyacetone phosphate (or glycerone phosphate) from glycolysis is used by the cytosolic enzyme glycerol-3-phosphate dehydrogenase [NAD(+)] to synthesize sn-glycerol 3-phosphate. Second, the mitochondrial outer membrane enzyme glycerol-3-phosphate acyltransferase esterifies an acyl-group to the sn-1 position of sn-glycerol 3-phosphate to form 1-acyl-sn-glycerol 3-phosphate (lysophosphatidic acid or LPA). Third, the enzyme 1-acyl-sn-glycerol-3-phosphate acyltransferase converts LPA into phosphatidic acid (PA or 1,2-diacyl-sn-glycerol 3-phosphate) by esterifying an acyl-group to the sn-2 position of the glycerol backbone. PA is then transferred to the inner mitochondrial membrane to continue cardiolipin synthesis. Fourth, magnesium-dependent phosphatidate cytidylyltransferase catalyzes the conversion of PA into CDP-diacylglycerol. Fifth, CDP-diacylglycerol--glycerol-3-phosphate 3-phosphatidyltransferase synthesizes phosphatidylglycerophosphate (PGP). Sixth, phosphatidylglycerophosphatase and protein-tyrosine phosphatase dephosphorylates PGP to form phosphatidylglycerol (PG). Last, cardiolipin synthase catalyzes the synthesis of cardiolipin by transferring a phosphatidyl group from a second CDP-diacylglycerol to PG. It requires a divalent metal cation cofactor.

## Reactions among these elements
1. Dihydroxyacetone phosphate + NADH => Glycerol 3-phosphate + NAD; catalyst: Glycerol-3-phosphate dehydrogenase [NAD(+)], cytoplasmic (GPD1)
2. Docosahexaenoyl-CoA + Glycerol 3-phosphate => Coenzyme A + LysoPA(22:6(4Z,7Z,10Z,13Z,16Z,19Z)/0:0); catalyst: Glycerol-3-phosphate acyltransferase (GPAM)

## Proteins
Glycerol-3-phosphate dehydrogenase [NAD(+)], cytoplasmic (GPD1, P21695); 1-Acyl-sn-glycerol-3-phosphate acyltransferase epsilon (AGPAT5, Q9NUQ2); Phosphatidate cytidylyltransferase 2 (CDS2, O95674); CDP-diacylglycerol--glycerol-3-phosphate 3-phosphatidyltransferase, mitochondrial (PGS1, Q32NB8); Phosphatidylglycerophosphatase and protein-tyrosine phosphatase 1 (PTPMT1, Q8WUK0); Cardiolipin synthase (CRLS1, Q9UJA2); Glycerol-3-phosphate acyltransferase

## Genes in the diagram
GPAM

## Metabolites
CDP-DG(18:0/14:0); Coenzyme A; Cytidine monophosphate; Cytidine triphosphate; Dihydroxyacetone phosphate; Docosahexaenoyl-CoA; Glycerol 3-phosphate; Hydrogen Ion; LysoPA(22:6(4Z,7Z,10Z,13Z,16Z,19Z)/0:0); NAD; NADH; PA(22:6(4Z,7Z,10Z,13Z,16Z,19Z)/18:4(6Z,9Z,12Z,15Z)); PG(16:0/16:0); Phosphate; Pyrophosphate; Stearidonoyl-CoA; Water

## References
PMID 16678169, PMID 21173190, PMID 22409430, PMID 18238778, PMID 16460752, PMID 24549054, PMID 7772607, PMID 14702039, PMID 17974005